Exchange reactions in Homo sapiens
Subsystem of human (SysBioChalmers/EnzymeConstrained_humanModels), a genome-scale metabolic model of Homo sapiens. It holds 462 reactions.

Boundary reactions, extracellular, both ways: benzo[a]pyrene; naphthalene; aflatoxin B1; trichloroethene; bromobenzene; 7,12-dimethylbenz[a]anthracene; 4-(n-nitrosomethylamino)-1-(3-pyridyl)-1-butanone; 1-nitronaphthalene; 1,1-dichloroethylene; 1,2-dibromoethane; TAG-extraction; propanoate; butyrate; valeric acid; hexanoic acid; heptylic acid; octanoic acid; nonanoic acid; decanoic acid; undecylic acid; NEFA blood pool in; glucose; H2O; alanine; asparagine; glutamine; tyrosine; cysteine; arginine; glycine; proline; serine; aspartate; glutamate; Pi; NH3; sulfate; urate; Fe2+; Na+; HCO3-; H+; zinc; K+; Ca2+; choline; ethanolamine; glycerol; acetate; ornithine; sulfite; phospholipids extracellular pool; methylimidazoleacetic acid; 4-aminobutyrate; dopamine; noradrenaline; 5-hydroxy-L-tryptophan; adrenaline; Fe3+; D-aspartate; D-alanine; ethanol; 5-formyl-THF; PNP; lactose; H2S; 1-methylnicotinamide; thiamin-P; thiamin-PPP; heme; dihydroneopterin; biotin; biocytin; heparan sulfate proteoglycan; keratan sulfate I; keratan sulfate I, degradation product 1; keratan sulfate II (core 2-linked); keratan sulfate II (core 4-linked); chondroitin sulfate A (GalNAc4S-GlcA) proteoglycan; chondroitin sulfate B - dermatan sulfate (IdoA2S-GalNAc4S) proteoglycan; chondroitin sulfate C (GalNAc6S-GlcA) proteoglycan; chondroitin sulfate D (GlcNAc6S-GlcA2S) proteoglycan; chondroitin sulfate E (GalNAc4,6diS-GlcA) proteoglycan; hyaluronate; hyaluronan biosynthesis, precursor 1; de-Fuc form of PA6; PA6; n2m2nmasn; sialyl-Tn antigen; disialyl-T antigen; estradiol-17beta 3-glucuronide; LPL; sarcosine; acetoacetate; pyruvate; (R)-3-hydroxybutanoate; L-lactate; D-lactate; mannose; xylitol; fructose; galactose; ADP-ribose; nicotinate; riboflavin; pyridoxine; pantothenate; folate; retinol; iodide; nitrite; chloride; alpha-tocopherol; alpha-tocotrienol; gamma-tocopherol; gamma-tocotrienol; ITP; dITP; hemoglobin; ascorbate; thiamin; hydrogen-cyanide; homoserine; lepidimoide; leukotriene F4; malonate; oxalate; chitin-component; lipoic acid; glucosamine; selenate; 2-acetyl-1-alkyl-sn-glycero-3-phosphocholine; 1-organyl-2-lyso-sn-glycero-3-phosphocholine; citrulline; apoC-lys; D-xylose; glycophosphatidylinositol-(GPI)-anchored-protein-precursor; 10-formyl-THF; 10-formyl-THF-glu(5); 10-formyl-THF-glu(6); 10-formyl-THF-glu(7); fatty acid-retinol pool; 13-cis-retinoyl-glucuronide; 24R,25-dihyoxyvitamin D2; (24R)-24,25-dihydroxycalciol; 4-nitrocatechol; 25-hydroxyvitamin D2; calcidiol; 2-hydroxybutyrate; 2-methylcitrate.

Boundary reactions, extracellular, both ways: 3,4-dihydroxyphenylethyleneglycol; L-dopa; cGMP; L-3-amino-isobutanoate; D-3-amino-isobutanoate; 4-hydroxy-debrisoquine; 4-hydroxyphenylacetate; isocaproic-aldehyde; 4-hydroxy-tolbutamide; 4-nitrophenyl-sulfate; 4-pyridoxate; 5-alpha-dihydrotestosterone; 5alpha-dihydrotestosterone-glucuronide; 5alpha-dihydrotestosterone-sulfate; pentaglutamyl-folate(DHF); 5-hydroxy-omeprazole; 5-methyl-THF; pentaglutamyl-folate(THF); hexaglutamyl-folate(DHF); 6beta-hydroxytestosterone; hexaglutamyl-folate(THF); heptaglutamyl-folate(DHF); heptaglutamyl-folate(THF); L-arabitol; acetaldehyde; acetone; type III A glycolipid; type IIIAb; N-acetylglucosamine; acetylcholine; sialyl(1,3)-sialyl(2,6)-galactosylgloboside; sialyl(2,3)-sialyl(2,6)-galactosylgloboside; 3,8-LD1; disialylgalactosylgloboside; VI3NeuAc-nLc6Cer; adenine; adenosine; ADP; ADP-ribose-2-phosphate; etiocholan-3alpha-ol-17-one 3-glucuronide; 1-alkyl-2-lysoglycerol-3-phosphocholine; AKG; beta-alanine; aldosterone; AMP; androsterone; androsterone-glucuronide; antipyrine; alpha-pinene-oxide; (+)-alpha-pinene; 20alpha-hydroxy-4-pregnen-3-one; aquacob(III)alamin; L-arabinose; bilirubin-bisglucuronoside; bilirubin-monoglucuronoside; bilirubin; cAMP; beta-carotene; (-)-trans-carveol; calcitroic acid; cys-gly; cholate; glycocholate; taurocholate; glycochenodeoxycholate; taurochenodeoxycholate; cholesterol; citrate; CMP; CO; coumarin; creatine; cytosine; L-carnitine; cortisol; corticosterone; cytidine; deoxycytidine; deoxyadenosine; 5-deoxyadenosine; debrisoquin; deoxyguanosine; dehydroascorbic acid; dehydroepiandrosterone sulfate; dihydrofolate; digalactosylceramidesulfate; deoxyinosine; edaravone; 2,6-dimethylheptanoyl-carnitine; dopamine-3-O-sulfate; deoxyribose; deoxyuridine; aflatoxin B1-exo-8,9-epoxide; ebastine; hydroxylated-ebastine; estradiol-17beta; 16-glucuronide-estriol; estrone-glucuronide; estrone 3-sulfate; formate; III3Fuc-nLc6Cer; glycolipid; fucacgalfucgalacglcgalgluside heparan sulfate; IV3NeuAc,III3Fuc-nLc4Cer; IV3Neu5Ac,III4Fuc-Lc4Cer; fucfuc132galacglcgal14acglcgalgluside heparan sulfate; fucfucfucgalacglc13galacglcgal14acglcgalgluside heparan sulfate; fucfucfucgalacglcgal14acglcgalgluside heparan sulfate; lacto-N-fucopentaosyl-III-ceramide; fucgalfucgalacglcgalgluside heparan sulfate; fucosyl-galactosylgloboside; 6-deoxy-L-galactose; gal-glcnac-gal-globoside; galfuc12gal14acglcgalgluside heparan sulfate; galfucgalacglcgal14acglcgalgluside heparan sulfate; galgalfucfucgalacglcgalacglcgal14acglcgalgluside heparan sulfate; galgalgalthcrm heparan sulfate; globoside; GD1beta; (5-L-glutamyl)-L-amino acid; GD1c; GDP; betaine; glycerate; GMP; GP1c; GP1calpha; GQ1b; GQ1balpha; guanosine; GT1a; GSSG; GSH; GTP; guanine; H2O2; 4-hydroxy-17beta-estradiol; umbelliferone; 6-hydroxypaclitaxel; hypoxanthine; IDP; IMP; inositol; inosine; cystine; leukotriene A4; leukotriene B4; leukotriene C4; LTD4; leukotriene E4.

Boundary reactions, extracellular, both ways: limonene; maltose; maltotriose; methanol; L-metanephrine; 3-mercaptolactate-cysteine-disulfide; methylglyoxal; NAD+; NADP+; nicotinamide; nifedipine; hydroxy-nifedipine; NO; norepinephrine sulfate; O2-; 9-O-acetylated-GD3; 9-O-acetylated-GT3; hydroxide; omeprazole; (1R,2S)-naphthalene 1,2-oxide; [protein]-L-lysine; perillyl alcohol; phenylacetylglutamine; phylloquinone; progesterone; D-proline; prostaglandin D2; prostaglandin E1; prostaglandin E2; prostaglandin F2alpha; pyridoxamine; pyridoxal; ribitol; retinoate; retinoyl-glucuronide; ribose; D-serine; (S)-3-sulfolactate; sphingosylphosphorylcholine; sphinganine-1-phosphate; sphingosine-1-phosphate; serotonin; starch structure 1; starch structure 2; succinate; sucrose; D-tagatose; taurine; paclitaxel; thiocyanate; THF; thymine; thymidine; thyroxine; tolbutamide; trehalose; triiodothyronine; 3,5,3-triiodothyronine-4-sulfate; testosterone; testosterone glucuronide; testosterone sulfate; thiosulfate; thromboxane A2; tyramine-O-sulfate; UDP; UMP; uracil; urea; uridine; UTP; vitamin D2; vitamin D3; 12-hydroxydodecanoic acid; 14-hydroxytetradecanoic acid; 16-hydroxyhexadecanoic acid; 19-hydroxytestosterone; galactosylglycerol; maltodecaose; phenylacetylglycine; XTP; itaconate; estriol; etiocholanolone; D-ornithine; D-arginine; ADP-glucose; ADP-mannose; D-ribulose; creatinine; glucose-1,6-bisphosphate; hyodeoxycholate; glycodeoxycholate; L-iduronic acid; 4-nitrophenyl-phosphate; 5-L-gamma-glutamyl; agmatine; D-glucitol; G00022; G00032; G00086; N-acetyl-D-mannosamine; orotate; pyridoxal-phosphate; spermine dialdehyde; xanthurenate; homovanillate; G00040; G00079; G00082; G00083; V3(NeuAc)2-Gb5Cer; n5m2masn; coproporphyrin I; coproporphyrin III; gpi sig; dgpi prot heparan sulfate; dem2emgacpail prot heparan sulfate; glcnac-alpha-1,4-core 2; 3-deoxy-D-glycero-D-galacto-2-nonulosonic acid; eumelanin; core 5; core 7; core 8; mem2emgacpail prot heparan sulfate; 4-hydroxyretinoic acid; m3gacpail_prot heparan sulfate; spermine; dolichol; glycogen; albumin.

Boundary reactions, extracellular, enters the system: chylomicron; VLDL; HDL; LDL; chylomicron remnant; VLDL remnant; HDL remnant; LDL remnant; SMCFA-blood-pool; linoleate; linolenate; phytanic acid; histidine; isoleucine; leucine; lysine; methionine; phenylalanine; threonine; tryptophan; valine; O2.

Boundary reactions, extracellular, leaves the system: VLDL; HDL; LDL; chylomicron remnant; VLDL remnant; HDL remnant; LDL remnant; NEFA blood pool out; CO2.

Boundary reactions, lysosome, both ways: cholesterol-ester pool.